One subsystem of AGORA2 Helicobacter pylori R038b, a genome-scale metabolic model of Helicobacter pylori R038b, version 2.01: 4 reactions and 7 genes.
Reactions are grouped by the subsystem they have in other AGORA2 strains.

1. S-Alkyl-L-cysteine S-oxide alkyl-sulfenate-lyase
   S-Alkyl-L-cysteine S-oxide <-> 2-aminoacrylic acid + Alkyl sulfenate  (cytoplasm)
   Genes: WP_001242887.1

2. thiol-containing-reductant:hydroperoxide oxidoreductase
   2 Aryl thiol + Hydroperoxide <-> H2O + alcohol + Oxidized thiol-containing reductant (R-S-S-R)  (cytoplasm)
   Genes: WP_000412951.1

3. Thioredoxin reductase (EC 1.8.1.9)
   H+ + NADPH + Oxidized thioredoxin <-> NADP+ + Reduced thioredoxin  (cytoplasm)
   Genes: WP_000564378.1 or OUM_RS07175

4. Thiosulfate thiol sulfurtransferase
   2 Reduced glutathione + thiosulfate(2-) <-> Oxidized glutathione + Hydrogen sulfide + Sulfite  (cytoplasm)
   Genes: OUM_RS03960 or WP_001147614.1 or OUM_RS05545

Subsystem: Sulfur metabolism